Exchange and demand reactions in Arabidopsis thaliana
Subsystem of Arabidopsis (sysbiolux/ISB705MetabolicNetworkModeling), a genome-scale metabolic model of Arabidopsis thaliana. It holds 16 reactions.

Boundary reactions, cytoplasm, leaves the system: Biomass; alpha-D-Glucose; beta-D-Fructose; Maltose; hvo; Sucrose; Lutein.
Boundary reactions, cytoplasm, enters the system: CO2; Hydrogen sulfide; Sulfate; hvi; Orthophosphate; Nitrate; NH3.
Boundary reactions, cytoplasm, both ways: H2O; Oxygen.